A KEGG organism pathway
Organism: Yersinia enterocolitica subsp. palearctica Y11 (serotype:0:3) (Prokaryotes > Bacteria > Enterobacteria > Yersinia)
Derived from the reference map by orthology, which does not show that the pathway is active here.

## Genes
* Y11_33121: DNA-directed RNA polymerase alpha subunit [K03040; EC 2.7.7.6]
* Y11_34941: DNA-directed RNA polymerase beta subunit [K03043; EC 2.7.7.6]
* Y11_34951: DNA-directed RNA polymerase beta' subunit [K03046; EC 2.7.7.6]
* Y11_29161: DNA-directed RNA polymerase omega subunit [K03060; EC 2.7.7.6]

This pathway is RNA polymerase - Yersinia enterocolitica subsp. palearctica Y11 (serotype:0:3).
KEGG pathway yey03020
Class: Genetic Information Processing > Transcription
